Threonine and Lysine Metabolism in an organism or community that the file does not name
Subsystem of NP_bin_49_pep (JianfengLiu1/Biohydrogen_GEMs_iMeta), a genome-scale metabolic model of an organism or community that the file does not name. It holds 10 reactions and 7 genes.
The model file names no subsystems; reactions are grouped by the subsystem or pathway that their identifiers have in BiGG, VMH, KEGG or MetaCyc, so a group may be only a fragment of its pathway.

- L-Aspartate 4-semialdehyde + NADP+ + Phosphate <=> 4-Phospho-L-aspartate + H+ + NADPH in the cytosol. Aspartate-semialdehyde dehydrogenase (EC 1.2.1.11), encoded by NP_bin_49_GM001228.
- L-Aspartate + ATP <=> 4-Phospho-L-aspartate + ADP in the cytosol. Aspartate kinase (EC 2.7.2.4), encoded by NP_bin_49_GM001166.
- L-Allo-threonine + NADP+ <=> L-2-Amino-3-oxobutanoate + H+ + NADPH in the cytosol. L-allo-threonine dehydrogenase (EC 1.1.1.381), encoded by NP_bin_49_GM000387.
- LL-2,6-Diaminoheptanedioate <=> Meso-2,6-Diaminoheptanedioate in the cytosol. Diaminopimelate epimerase (EC 5.1.1.7), no gene assigned.
- Meso-2,6-Diaminoheptanedioate + H+ => CO2 + L-Lysine in the cytosol. Diaminopimelate decarboxylase (EC 4.1.1.20), encoded by NP_bin_49_GM000202.
- L-Aspartate 4-semialdehyde + Pyruvate => 2,3-Dihydrodipicolinate + 2 H2O + H+ in the cytosol. Dihydrodipicolinate synthase, no gene assigned.
- 2,3-Dihydrodipicolinate + H+ + NADPH => NADP+ + 2,3,4,5-Tetrahydrodipicolinate in the cytosol. Dihydrodipicolinate reductase (NADPH) (EC 1.3.1.26), encoded by NP_bin_49_GM000576.
- L-Allo-threonine => Acetaldehyde + Glycine in the cytosol. L-allo-Threonine Aldolase, encoded by NP_bin_49_GM000157 or NP_bin_49_GM000566.
- H2O + O-Phospho-L-homoserine => Phosphate + L-Threonine in the cytosol. Threonine synthase (EC 4.2.3.1), no gene assigned.
- L-Threonine => Acetaldehyde + Glycine in the cytosol. Threonine aldolase (EC 4.1.2.48, 4.1.2.5), encoded by NP_bin_49_GM000157 or NP_bin_49_GM000566.

Genes: NP_bin_49_GM001228, NP_bin_49_GM001166, NP_bin_49_GM000387, NP_bin_49_GM000202, NP_bin_49_GM000576, NP_bin_49_GM000157, NP_bin_49_GM000566